1033743.3 (emmamglass/ProbioticsAndWomensHealth): Pyrimidine metabolism
Organism: Paenibacillus senegalensis JC66
53 reactions and 76 genes.
The model file names no subsystems; reactions are grouped by the subsystem or pathway that their identifiers have in BiGG, VMH, KEGG or MetaCyc, so a group may be only a fragment of its pathway.
Identifiers like tco:Theco_3574 are KEGG genes, often of other species, which seem to stand in for this genome's matching genes.

reaction | equation | compartment | EC | gene rule | PMID
Cytidine-5'-Monophosphate Phosphohydrolase | CMP + H2O -> Cytidine + Phosphate | cytosol | 3.1.3.5, 3.1.3.91 | tco:Theco_3574 or bih:BIP78_1623 or ibu:IB211_02953c or pswu:SY83_03090 or paih:ASL14_04400 or palb:EJC50_27580 or pasa:BAOM_2121 or toc:Toce_1667 or paea:R70723_02090 or ppsc:EHS13_24530 or elm:ELI_2095 or spos:DV702_00780 or pri:PRIO_2112 | -
Cytidine Deaminase | H2O + H+ + Cytidine <-> NH3 + Uridine | cytosol | 3.5.4.5 | lfu:HR49_04125 or dau:Daud_2046 or pnp:IJ22_09330 | -
Uridine:Phosphate Alpha-D-Ribosyltransferase | Phosphate + Uridine <-> Uracil + Ribose 1-phosphate | cytosol | 2.4.2.2, 2.4.2.3 | lacy:A4V08_00285 or pswu:SY83_18930 or baci:B1NLA3E_10465 | -
UMP diphosphorylase | Uracil + PRPP -> PPi + H+ + UMP | cytosol | 2.4.2.9 | pchi:PC41400_22685 or pkb:B4V02_01965 | -
Rxnqt-4150 | UMP + H2O -> Uridine + Phosphate | cytosol | 3.1.3.5 | tco:Theco_3574 or bih:BIP78_1623 or ibu:IB211_02953c or pswu:SY83_03090 or paih:ASL14_04400 or palb:EJC50_27580 or pasa:BAOM_2121 or toc:Toce_1667 or paea:R70723_02090 or ppsc:EHS13_24530 or elm:ELI_2095 or spos:DV702_00780 or pri:PRIO_2112 | -
Ump Kinase | ATP + H+ + UMP <-> ADP + UDP | cytosol | 2.7.4.14, 2.7.4.22, 2.7.4.4 | tco:Theco_2069 or ppsc:EHS13_19450 | -
deoxyuridine:orthophosphate 2-deoxy-D-ribosyltransferase | Phosphate + Deoxyuridine <-> Uracil + deoxyribose-1-phosphate | cytosol | 2.4.2.1, 2.4.2.23, 2.4.2.3 | plv:ERIC2_c12730 or lacy:A4V08_00285 or pswu:SY83_18930 or plen:EIM92_13815 | -
Thymidine:Phosphate Deoxy-Alpha-D-Ribosyltransferase | Phosphate + Thymidine <-> Thymine + deoxyribose-1-phosphate | cytosol | 2.4.2.2, 2.4.2.4 | pswu:SY83_18930 or baci:B1NLA3E_10465 | -
5-Methylcytosine aminohydrolase | 5-Methylcytosine + H2O + H+ <-> Thymine + NH3 | cytosol | 3.5.4.1 | sfa:Sfla_2548 | -
Cytidine:orthophosphate alpha-D-ribosyltransferase | Cytosine + Ribose 1-phosphate -> Phosphate + Cytidine | cytosol | 2.4.2.2 | pswu:SY83_18930 or baci:B1NLA3E_10465 | -
ODCase | Orotidylic acid + H+ -> CO2 + UMP | cytosol | 4.1.1.23 | mbak:MSBR3_1586 or pms:KNP414_04034 | -
CARBPSYN-RXN | H2O + 2 ATP + L-Glutamine + H2CO3 -> 2 ADP + Phosphate + L-Glutamate + 2 H+ + Carbamoylphosphate | cytosol | 6.3.5.5 | pnp:IJ22_10190 or haxi:HAALTHF_04080n or pms:KNP414_04036 or pnp:IJ22_10180 | -
ASPCARBTRANS-RXN | L-Aspartate + Carbamoylphosphate -> Phosphate + H+ + N-Carbamoyl-L-aspartate | cytosol | 2.1.3.2 | smag:AN936_04810 or pchi:PC41400_22680 | -
Dihydroorotase | N-Carbamoyl-L-aspartate + H+ <-> S-Dihydroorotate + H2O | cytosol | 3.5.2.3 | pnp:IJ22_10170 or pbj:VN24_00170 | -
(S)-Dihydroorotate:Nad+ Oxidoreductase | NAD + S-Dihydroorotate <-> Orotate + NADH + H+ | cytosol | 1.3.1.14, 1.3.3.2 | pce:PECL_483 or pbj:VN24_00155 | -
OPRT | PPi + H+ + Orotidylic acid <-> PRPP + Orotate | cytosol | 2.4.2.10 | ppsc:EHS13_13410 | -
(S)-dihydroorotate:quinone oxidoreductase | S-Dihydroorotate + Chinone <-> Orotate + Quinol | cytosol | 1.3.5.2 | pnp:IJ22_06490 | -
Dihydroorotate Dehydrogenase (Ambiguous) | O2 + S-Dihydroorotate -> H2O2 + Orotate | cytosol | 1.3.3.1, 1.3.98.1 | lga:LGAS_1092 | -
2',3'-Cyclic UMP 3'-nucleotidohydrolase | 2',3'-Cyclic UMP + H2O <-> 3'-UMP + H+ | cytosol | 3.1.4.16 | vil:CFK37_04840 or pswu:SY83_03090 or toc:Toce_1667 or paea:R70723_02090 or pri:PRIO_2112 | -
3'-nucleotidase (3'-UMP) | H2O + 3'-UMP -> Phosphate + Uridine | cytosol | 3.1.3.6 | vil:CFK37_04840 or pswu:SY83_03090 or toc:Toce_1667 or paea:R70723_02090 or pri:PRIO_2112 | -
2',3'-Cyclic CMP 3'-nucleotidohydrolase | 2',3'-Cyclic CMP + H2O <-> 3'-CMP + H+ | cytosol | 3.1.4.16 | vil:CFK37_04840 or pswu:SY83_03090 or toc:Toce_1667 or paea:R70723_02090 or pri:PRIO_2112 | -
3'-nucleotidase (3'-cMP) | H2O + 3'-CMP -> Phosphate + Cytidine | cytosol | 3.1.3.6 | vil:CFK37_04840 or pswu:SY83_03090 or toc:Toce_1667 or paea:R70723_02090 or pri:PRIO_2112 | -
ATP:UDP phosphotransferase | ATP + UDP <-> ADP + UTP | cytosol | 2.7.4.6 | pswu:SY83_18575 | -
CTP synthase | H2O + ATP + L-Glutamine + UTP -> CTP + ADP + Phosphate + L-Glutamate + 2 H+ | cytosol | 6.3.4.2 | pchi:PC41400_29420 | -
ATP:CDP phosphotransferase | ATP + CDP <-> ADP + CTP | cytosol | 2.7.4.6 | pswu:SY83_18575 | -
Ctp Diphosphohydrolase (Diphosphate-Forming) | CTP + H2O -> PPi + CMP + 2 H+ | cytosol | 3.6.1.-, 3.6.1.65, 3.6.1.8 | kyr:CVV65_00415 | -
CTP aminohydrolase | H2O + CTP + H+ <-> NH3 + UTP | cytosol | 3.5.4.13 | bti:BTG_27460 | -
Utp:Ammonia Ligase (Adp-Forming) | ATP + NH3 + UTP -> ADP + Phosphate + CTP + 2 H+ | cytosol | 6.3.4.2 | pchi:PC41400_29420 | -
Uridine triphosphate pyrophosphohydrolase | H2O + UTP -> PPi + 2 H+ + UMP | cytosol | 3.6.1.19, 3.6.1.8 | kyr:CVV65_00415 | -
Atp:2'-Deoxy-5-Hydroxymethylcytidine-5'-Diphosphate Phosphotransferase | 2'-Deoxy-5-hydroxymethylcytidine-5'-diphosphate + ATP <-> 2'-Deoxy-5-hydroxymethylcytidine-5'-triphosphate + ADP | cytosol | 2.7.4.6 | pswu:SY83_18575 | -
Udpglucose Pyrophosphohydrolase | H2O + UDP-glucose -> 2 H+ + Glucose-1-phosphate + UMP | cytosol | 3.6.1.45, 3.6.1.8, 3.6.1.9 | kyr:CVV65_00415 | -
Cytidylate Kinase | ATP + CMP + H+ <-> ADP + CDP | cytosol | 2.7.4.14, 2.7.4.25 | ppsc:EHS13_19450 | -
2'-Deoxycytidine diphosphate:oxidized-thioredoxin 2'-oxidoreductase | CDP + trdrd <-> dCDP + H2O + trdox | cytosol | 1.17.4.1 | pbj:VN24_04900 or pzi:CWO85_01355 or pchi:PC41400_10415 or pow:IJ21_27820 | -
Dcdp Phosphotransferase | ATP + dCDP <-> dCTP + ADP | cytosol | 2.7.4.6 | pswu:SY83_18575 | -
dCTP nucleotidohydrolase | dCTP + H2O -> PPi + 2 H+ + dCMP | cytosol | 3.6.1.12, 3.6.1.65, 3.6.1.9 | cvc:BKX93_11315 | -
5'-Nucleotidase (Dcmp) | dCMP + H2O -> Deoxycytidine + Phosphate | cytosol | 3.1.3.-, 3.1.3.5 | tco:Theco_3574 or bih:BIP78_1623 or ibu:IB211_02953c or pswu:SY83_03090 or paih:ASL14_04400 or palb:EJC50_27580 or pasa:BAOM_2121 or pmq:PM3016_1606 or toc:Toce_1667 or paea:R70723_02090 or ppsc:EHS13_24530 or elm:ELI_2095 or spos:DV702_00780 or pri:PRIO_2112 | -
Deoxycytidine aminohydrolase | H2O + H+ + Deoxycytidine <-> NH3 + Deoxyuridine | cytosol | 3.5.4.14, 3.5.4.5 | lfu:HR49_04125 or dau:Daud_2046 or pnp:IJ22_09330 | -
Dcmp Aminohydrolase | H2O + H+ + dCMP <-> NH3 + dUMP | cytosol | 3.5.4.12 | pvo:PVOR_10804 | -
5'-Nucleotidase (Dump) | dUMP + H2O -> Deoxyuridine + Phosphate | cytosol | 3.1.3.5 | tco:Theco_3574 or bih:BIP78_1623 or ibu:IB211_02953c or pswu:SY83_03090 or paih:ASL14_04400 or palb:EJC50_27580 or pasa:BAOM_2121 or pmq:PM3016_1606 or toc:Toce_1667 or paea:R70723_02090 or ppsc:EHS13_24530 or elm:ELI_2095 or spos:DV702_00780 or pri:PRIO_2112 | -
5,10-Methylenetetrahydrofolate:dUMP C-methyltransferase | 5-10-Methylenetetrahydrofolate + dUMP -> dTMP + Dihydrofolate | cytosol | 2.1.1.45 | pchi:PC41400_06740 | -
5'-nucleotidase (dTMP) | dTMP + H2O -> Thymidine + Phosphate | cytosol | 3.1.3.35, 3.1.3.5 | tco:Theco_3574 or bih:BIP78_1623 or ibu:IB211_02953c or pswu:SY83_03090 or paih:ASL14_04400 or palb:EJC50_27580 or pasa:BAOM_2121 or pmq:PM3016_1606 or toc:Toce_1667 or paea:R70723_02090 or ppsc:EHS13_24530 or elm:ELI_2095 or spos:DV702_00780 or pri:PRIO_2112 | -
Thymidylate Kinase | ATP + H+ + dTMP <-> ADP + dTDP | cytosol | 2.7.4.12, 2.7.4.13, 2.7.4.9 | pchi:PC41400_03005 or apre:CNX65_01510 | -
Dtdp Phosphotransferase | ATP + dTDP <-> TTP + ADP | cytosol | 2.7.4.6 | pswu:SY83_18575 | -
ATP:dUMP phosphotransferase | ATP + H+ + dUMP <-> ADP + dUDP | cytosol | 2.7.4.4, 2.7.4.9 | pchi:PC41400_03005 or apre:CNX65_01510 | -
2'-Deoxyuridine 5'-diphosphate:oxidized-thioredoxin | UDP + trdrd <-> dUDP + H2O + trdox | cytosol | 1.17.4.1 | pbj:VN24_04900 or pzi:CWO85_01355 or pchi:PC41400_10415 or pow:IJ21_27820 | -
Dudp Phosphotransferase | ATP + dUDP <-> ADP + dUTP | cytosol | 2.7.4.6 | pswu:SY83_18575 | -
Dutp Pyrophosphatase | dUTP + H2O -> PPi + 2 H+ + dUMP | cytosol | 3.6.1.19, 3.6.1.23 | gct:GC56T3_0826 or coh:EAV92_12115 or pbq:C3V37_07720 or aaxa:NCTC10138_00612 or pnp:IJ22_13120 | -
Dctp Deaminase | H2O + H+ + dCTP <-> NH3 + dUTP | cytosol | 3.5.4.13 | bti:BTG_27460 | -
Thioredoxin Reductase (Nadph) | NADPH + H+ + trdox <-> NADP + trdrd | cytosol | 1.6.4.5, 1.8.1.9 | pnp:IJ22_05580 or bagr:BA6348_16060 or pta:HPL003_18980 or psim:KR76_26690 or gom:D7316_02706 or mmv:MYCMA_1744 or ptq:P700755_002324 or ppsc:EHS13_01990 or mkr:MKOR_10210 or myv:G155_13275 or ciu:G4D55_04090 or bprs:CK3_07190 or taci:TDSAC_0959 or cte:CT1512 | -
Cytidylate Kinase | ATP + H+ + dCMP <-> ADP + dCDP | cytosol | 2.7.4.14, 2.7.4.25 | ppsc:EHS13_19450 | -
dCDP nucleotidohydrolase | H2O + dCDP -> Phosphate + 2 H+ + dCMP | cytosol | 3.6.1.12, 3.6.1.6 | cvc:BKX93_11315 | -
Cytosine aminohydrolase | H2O + H+ + Cytosine -> NH3 + Uracil | cytosol | 3.5.4.1 | sfa:Sfla_2548 | -
ATP:pseudouridine 5'-phosphotransferase | Pseudouridine + ATP <-> Pseudouridine 5'-phosphate + ADP + H+ | cytosol | 2.7.1.83 | brw:GOP56_06310 | -

Genes: tco:Theco_3574, bih:BIP78_1623, ibu:IB211_02953c, pswu:SY83_03090, paih:ASL14_04400, palb:EJC50_27580, pasa:BAOM_2121, pmq:PM3016_1606, toc:Toce_1667, paea:R70723_02090, ppsc:EHS13_24530, elm:ELI_2095, spos:DV702_00780, pri:PRIO_2112, pbj:VN24_04900, pzi:CWO85_01355, pchi:PC41400_10415, pow:IJ21_27820, pchi:PC41400_22685, pkb:B4V02_01965, pnp:IJ22_05580, bagr:BA6348_16060, pta:HPL003_18980, psim:KR76_26690, gom:D7316_02706, mmv:MYCMA_1744, ptq:P700755_002324, ppsc:EHS13_01990, mkr:MKOR_10210, myv:G155_13275, ciu:G4D55_04090, bprs:CK3_07190, taci:TDSAC_0959, cte:CT1512, pchi:PC41400_29420, plv:ERIC2_c12730, lacy:A4V08_00285, pswu:SY83_18930, plen:EIM92_13815, mbak:MSBR3_1586, pms:KNP414_04034, pnp:IJ22_10190, haxi:HAALTHF_04080n, pms:KNP414_04036, pnp:IJ22_10180, vil:CFK37_04840, gct:GC56T3_0826, coh:EAV92_12115, pbq:C3V37_07720, aaxa:NCTC10138_00612, pnp:IJ22_13120, pvo:PVOR_10804, pswu:SY83_18575, tco:Theco_2069, ppsc:EHS13_19450, lfu:HR49_04125, dau:Daud_2046, pnp:IJ22_09330, kyr:CVV65_00415, baci:B1NLA3E_10465, pnp:IJ22_10170, pbj:VN24_00170, pchi:PC41400_06740, smag:AN936_04810, pchi:PC41400_22680, pce:PECL_483, pbj:VN24_00155, cvc:BKX93_11315, pchi:PC41400_03005, apre:CNX65_01510, lga:LGAS_1092, sfa:Sfla_2548, ppsc:EHS13_13410, bti:BTG_27460, pnp:IJ22_06490, brw:GOP56_06310